Rubisco shunt in Limosilactobacillus fermentum IFO 3956
Subsystem of Generated by homology with MetaCyc database (JunGeng/Microbiota-D3), a genome-scale metabolic model of Limosilactobacillus fermentum IFO 3956. It holds 6 reactions and 6 genes.

- 2-phospho-D-glycerate ⇌ phosphoenolpyruvate + H2O in the system. enolase;phosphoglycerate enolase;phosphopyruvate hydratase (EC 4.2.1.11), encoded by eno [WP_012390876.1].
- ADP + phosphoenolpyruvate + H+ → ATP + pyruvate in the system. pyruvate kinase (EC 2.7.1.40), encoded by WP_012391189.1.
- D-erythrose 4-phosphate + D-xylulose 5-phosphate ⇌ beta-D-fructofuranose 6-phosphate + D-glyceraldehyde 3-phosphate in the system. transketolase;D-fructose 6-phosphate:D-glyceraldehyde-3-phosphate glycolaldehydetransferase (EC 2.2.1.1), encoded by WP_012391737.1.
- Sedoheptulose7-phosphate + D-glyceraldehyde 3-phosphate ⇌ ribose-5-phosphate + D-xylulose 5-phosphate in the system. transketolase;sedoheptulose-7-phosphate:D-glyceraldehyde-3-phosphate glycoaldehyde transferase (EC 2.2.1.1), encoded by WP_012391737.1.
- ribose-5-phosphate ⇌ D-ribulose 5-phosphate in the system. ribose-5-phosphate isomerase;ribose-5-phosphate isomerase A;ribose 5-phosphate isomerase (EC 5.3.1.6), encoded by rpiA [WP_003681165.1] or WP_012390829.1.
- D-ribulose 5-phosphate ⇌ D-xylulose 5-phosphate in the system. ribulose-phosphate 3-epimerase;ribulose phosphate 3-epimerase;pentose-5-phosphate 3-epimerase (EC 5.1.3.1), encoded by rpe [WP_003686276.1].